Mergem of draft translated to metanetx (mergem v1.1.0) (natJimenez/eukaryo_methods): (4Z,7Z,10Z,13Z,16Z)-docosa-4,7,10,13,16-pentaenoate biosynthesis II (4-desaturase)
Organism: an organism or community that the file does not name
3 reactions and 10 genes.
The model file names no subsystems; reactions are grouped by the subsystem or pathway that their identifiers have in BiGG, VMH, KEGG or MetaCyc, so a group may be only a fragment of its pathway.

1. 3-oxodocosatetraenoyl-CoA reductase (MNXR119860)
   (7Z,10Z,13Z,16Z)-3-oxodocosatetraenoyl-CoA + NADPH + H+ => (3R,7Z,10Z,13Z,16Z)-3-hydroxydocosatetraenoyl-CoA + NADP+  (cytosol)
   Genes: gp_EGW__ONE____THREE____ONE____ONE____FOUR______FOUR____SIX______ONE__ or gp_EGV__NINE____FOUR____ONE____TWO____FIVE______FOUR____SIX______ONE__

2. RXN-16113 (MNXR119861)
   (3R,7Z,10Z,13Z,16Z)-3-hydroxydocosatetraenoyl-CoA => (2E,7Z,10Z,13Z,16Z)-docosapentaenoyl-CoA + H2O  (cytosol)
   Genes: gp_EGW__ZERO____TWO____ZERO____FIVE____THREE______FOUR____SIX______ONE__ or gp_EGW__ONE____ZERO____NINE____SEVEN____FOUR______FOUR____SIX______ONE__ or gp_EGV__NINE____SIX____FOUR____ONE____ZERO______FOUR____SIX______ONE__ or gp_EGV__NINE____FIVE____EIGHT____EIGHT____SEVEN______FOUR____SIX______ONE__

3. RXN-16114 (MNXR189307)
   (2E,7Z,10Z,13Z,16Z)-docosapentaenoyl-CoA + NADPH + H+ => adrenoyl-CoA + NADP+  (cytosol)
   Genes: gp_EGW__ZERO____THREE____TWO____NINE____SEVEN______FOUR____SIX______ONE__ or gp_EGW__ZERO____ZERO____SIX____FIVE____EIGHT______FOUR____SIX______ONE__ or gp_EGW__ZERO____SIX____EIGHT____ONE____ZERO______FOUR____SIX______ONE__ or gp_EGV__NINE____FOUR____FOUR____ONE____TWO______FOUR____SIX______ONE__

Genes: gp_EGW__ONE____THREE____ONE____ONE____FOUR______FOUR____SIX______ONE__, gp_EGV__NINE____FOUR____ONE____TWO____FIVE______FOUR____SIX______ONE__, gp_EGW__ZERO____TWO____ZERO____FIVE____THREE______FOUR____SIX______ONE__, gp_EGW__ONE____ZERO____NINE____SEVEN____FOUR______FOUR____SIX______ONE__, gp_EGV__NINE____SIX____FOUR____ONE____ZERO______FOUR____SIX______ONE__, gp_EGV__NINE____FIVE____EIGHT____EIGHT____SEVEN______FOUR____SIX______ONE__, gp_EGW__ZERO____THREE____TWO____NINE____SEVEN______FOUR____SIX______ONE__, gp_EGW__ZERO____ZERO____SIX____FIVE____EIGHT______FOUR____SIX______ONE__, gp_EGW__ZERO____SIX____EIGHT____ONE____ZERO______FOUR____SIX______ONE__, gp_EGV__NINE____FOUR____FOUR____ONE____TWO______FOUR____SIX______ONE__